One subsystem of SRR9205810.asm1 (Gibbons-Lab/2021_microbiome_course_data), a genome-scale metabolic model of an organism or community that the file does not name: 16 reactions and 21 genes.
The model file names no subsystems; reactions are grouped by the subsystem or pathway that their identifiers have in BiGG, VMH, KEGG or MetaCyc, so a group may be only a fragment of its pathway.

1. Aspartate kinase, EC 2.7.2.4
   L-Aspartate + ATP <=> 4-Phospho-L-aspartate + ADP  (cytosol)
   Genes: k141_41_127 or k141_46_68

2. Aspartate-semialdehyde dehydrogenase, EC 1.2.1.11
   L-Aspartate 4-semialdehyde + NADP+ + Phosphate <=> 4-Phospho-L-aspartate + H+ + NADPH  (cytosol)
   Genes: k141_46_79

3. L-allo-threonine dehydrogenase, EC 1.1.1.381
   L-Allo-threonine + NADP+ <=> L-2-Amino-3-oxobutanoate + H+ + NADPH  (cytosol)
   Genes: k141_61_213

4. Homoserine dehydrogenase (NADPH), EC 1.1.1.3
   L-Homoserine + NADP+ <=> L-Aspartate 4-semialdehyde + H+ + NADPH  (cytosol)
   Genes: k141_41_127 or k141_46_68

5. Dihydrodipicolinate synthase
   L-Aspartate 4-semialdehyde + Pyruvate => 2,3-Dihydrodipicolinate + 2 H2O + H+  (cytosol)
   Genes: k141_67_108

6. Dihydrodipicolinate reductase (NADPH), EC 1.3.1.26
   2,3-Dihydrodipicolinate + H+ + NADPH => NADP+ + 2,3,4,5-Tetrahydrodipicolinate  (cytosol)
   Genes: k141_41_176

7. Tetrahydrodipicolinate succinylase, EC 2.3.1.117
   H2O + Succinyl-CoA + 2,3,4,5-Tetrahydrodipicolinate => CoA + N-Succinyl-2-L-amino-6-oxoheptanedioate  (cytosol)
   Genes: k141_46_66 or k141_47_18

8. Succinyldiaminopimelate transaminase, EC 2.6.1.17
   2-Oxoglutarate + N-Succinyl-LL-2,6-diaminoheptanedioate <=> L-Glutamate + N-Succinyl-2-L-amino-6-oxoheptanedioate  (cytosol)
   Genes: k141_29_30 or k141_41_159 or k141_47_40 or k141_51_62 or k141_61_131

9. Homoserine kinase, EC 2.7.1.39
   ATP + L-Homoserine => ADP + H+ + O-Phospho-L-homoserine  (cytosol)
   Genes: k141_70_30

10. Threonine synthase, EC 4.2.3.1
   H2O + O-Phospho-L-homoserine => Phosphate + L-Threonine  (cytosol)
   Genes: k141_47_11 or k141_70_29

11. Threonine aldolase, EC 4.1.2.48, 4.1.2.5
   L-Threonine => Acetaldehyde + Glycine  (cytosol)
   Genes: k141_47_58

12. Phospho-L-threonine phosphatase (periplasmic), EC 3.1.3
   H2O + L-Threonine O-3-phosphate => Phosphate + L-Threonine  (periplasm)
   Genes: k141_64_4

13. Succinyl-diaminopimelate desuccinylase, EC 3.5.1.18
   H2O + N-Succinyl-LL-2,6-diaminoheptanedioate => LL-2,6-Diaminoheptanedioate + Succinate  (cytosol)
   Genes: k141_41_20

14. Diaminopimelate epimerase, EC 5.1.1.7
   LL-2,6-Diaminoheptanedioate <=> Meso-2,6-Diaminoheptanedioate  (cytosol)
   Genes: k141_49_23

15. Diaminopimelate decarboxylase, EC 4.1.1.20
   Meso-2,6-Diaminoheptanedioate + H+ => CO2 + L-Lysine  (cytosol)
   Genes: k141_41_70

16. L-allo-Threonine Aldolase
   L-Allo-threonine => Acetaldehyde + Glycine  (cytosol)
   Genes: k141_47_58

Subsystem: Threonine and Lysine Metabolism